EMBL GEMs Staphylococcus haemolyticus JCSC1435: Purine metabolism
Organism: Staphylococcus haemolyticus JCSC1435
3 reactions and 3 genes.
The model file names no subsystems; reactions are grouped by the subsystem or pathway that their identifiers have in BiGG, VMH, KEGG or MetaCyc, so a group may be only a fragment of its pathway.

1. Deoxyadenosine kinase, EC 2.7.1.76
   ATP + Deoxyadenosine => ADP + DAMP + H+  (cytosol)
   Genes: EQ029_RS10885

2. Deoxyguanosine kinase, EC 2.7.1.113, 2.7.1.145, 2.7.1.74
   ATP + Deoxyguanosine => ADP + DGMP + H+  (cytosol)
   Genes: EQ029_RS10880

3. Nucleoside diphosphate kinase  ATPIDP, EC 2.7.4.6
   ATP + IDP => ADP + ITP  (cytosol)
   Genes: WP_011275740.1

Genes: EQ029_RS10885, EQ029_RS10880, WP_011275740.1